A KEGG organism pathway
Organism: Lacticaseibacillus rhamnosus Lc 705 (Prokaryotes > Bacteria > Bacilli > Lacticaseibacillus)
Genes are placed on KEGG's reference pathway by orthology. The organism may not use every step.

[Reaction sequence 1]
Step 1: beta-D-Glucose 6-phosphate <=> D-Glucono-1,5-lactone 6-phosphate. beta-D-Glucose 6-phosphate + NADP+ <=> D-Glucono-1,5-lactone 6-phosphate + NADPH + H+ (R02736, EC 1.1.1.363, 1.1.1.49). Catalysed by glucose-6-phosphate 1-dehydrogenase: zwf (LC705_00754). Alternatively: beta-D-Glucose 6-phosphate + NAD+ <=> D-Glucono-1,5-lactone 6-phosphate + NADH + H+ (R10907, EC 1.1.1.363). Catalysed by glucose-6-phosphate 1-dehydrogenase: zwf.
Step 2: D-Glucono-1,5-lactone 6-phosphate <=> 6-Phospho-D-gluconate. D-Glucono-1,5-lactone 6-phosphate + H2O <=> 6-Phospho-D-gluconate (R02035, EC 3.1.1.31). Catalysed by 6-phosphogluconolactonase: ykgB (LC705_00921).
Step 3: 6-Phospho-D-gluconate <=> D-Ribulose 5-phosphate. 6-Phospho-D-gluconate + NADP+ <=> D-Ribulose 5-phosphate + CO2 + NADPH + H+ (R01528, EC 1.1.1.44). Catalysed by 6-phosphogluconate dehydrogenase: gnd (LC705_00265), gnd (LC705_01710). Alternatively: 6-Phospho-D-gluconate + NAD+ <=> D-Ribulose 5-phosphate + CO2 + NADH + H+ (R10221, EC 1.1.1.343). Catalysed by 6-phosphogluconate dehydrogenase: gnd.

[Reaction sequence 2]
Step 1: Ascorbate <=> L-Ascorbate 6-phosphate. Protein N(pi)-phospho-L-histidine + Ascorbate <=> Protein histidine + L-Ascorbate 6-phosphate (R07671, EC 2.7.1.194). Catalysed by ascorbate PTS system EIIA or EIIAB component: sgaA (LC705_00432), cmtB (LC705_00465); ascorbate PTS system EIIB component: ulaB (LC705_00387), sgaB (LC705_00434), rmpB (LC705_00466), sgaB (LC705_02734); ascorbate PTS system EIIC component: ulaA (LC705_00183), ulaA (LC705_00388), LC705_00433, ulaA (LC705_00467), ulaA (LC705_02735).
Step 2: L-Ascorbate 6-phosphate <=> 3-Dehydro-L-gulonate 6-phosphate. L-Ascorbate 6-phosphate + H2O <=> 3-Dehydro-L-gulonate 6-phosphate (R07677, EC 3.1.1.-). Catalysed by L-ascorbate 6-phosphate lactonase: ulaG (LC705_00435), ulaG (LC705_02737).
Step 3: 3-Dehydro-L-gulonate 6-phosphate <=> L-Xylulose 5-phosphate. 3-Dehydro-L-gulonate 6-phosphate + H+ <=> L-Xylulose 5-phosphate + CO2 (R07125, EC 4.1.1.85). Catalysed by 3-dehydro-L-gulonate-6-phosphate decarboxylase: sgbH (LC705_02732).
Step 4: L-Xylulose 5-phosphate <=> L-Ribulose 5-phosphate. L-Ribulose 5-phosphate <=> L-Xylulose 5-phosphate (R03244, EC 5.1.3.22). Catalysed by L-ribulose-5-phosphate 3-epimerase: ulaE (LC705_02730).
Step 5: L-Ribulose 5-phosphate <=> D-Xylulose 5-phosphate (R05850, EC 5.1.3.4). Catalysed by L-ribulose-5-phosphate 4-epimerase: ulaF (LC705_02728).

[Reaction sequence 3]
Step 1: Acetyl-CoA <=> Acetyl phosphate. Acetyl-CoA + Orthophosphate <=> CoA + Acetyl phosphate (R00230, EC 2.3.1.8). Catalysed by phosphate acetyltransferase: pta (LC705_01015).
Step 2: Acetyl phosphate <=> Acetate. ATP + Acetate <=> ADP + Acetyl phosphate (R00315, EC 2.7.2.1). Catalysed by acetate kinase: ackA (LC705_00179), ackA (LC705_02179).

[Reaction sequence 4 (genes listed for only part of it)]
Step 1: beta-D-Glucose 6-phosphate <=> D-Glucono-1,5-lactone 6-phosphate. Reaction R02736 (zwf), as in step 1 of reaction sequence 1. Alternatively: Reaction R10907 (zwf), as in step 1 of reaction sequence 1.
Step 2: D-Glucono-1,5-lactone 6-phosphate <=> 6-Phospho-D-gluconate. Reaction R02035 (ykgB), as in step 2 of reaction sequence 1.
Step 3: 6-Phospho-D-gluconate <=> D-Ribulose 5-phosphate. Reaction R01528 (gnd), as in step 3 of reaction sequence 1. Alternatively: Reaction R10221 (gnd), as in step 3 of reaction sequence 1.
Step 4: D-Ribulose 5-phosphate <=> D-Xylulose 5-phosphate (R01529, EC 5.1.3.1). Catalysed by ribulose-phosphate 3-epimerase: rpe (LC705_01646).
Step 5: From the product of step 3: D-Ribulose 5-phosphate <=> D-Ribose 5-phosphate. D-Ribose 5-phosphate <=> D-Ribulose 5-phosphate (R01056, EC 5.3.1.6). Catalysed by ribose 5-phosphate isomerase A: rpiA (LC705_02695).
Step 6: D-Ribose 5-phosphate + D-Xylulose 5-phosphate <=> Sedoheptulose 7-phosphate + D-Glyceraldehyde 3-phosphate. Reaction R01641. No gene is listed for this step.
Step 7: Sedoheptulose 7-phosphate + D-Glyceraldehyde 3-phosphate <=> D-Erythrose 4-phosphate + D-Fructose 6-phosphate. Reaction R08575. No gene is listed for this step.
Step 8: D-Erythrose 4-phosphate + D-Xylulose 5-phosphate <=> D-Fructose 6-phosphate + D-Glyceraldehyde 3-phosphate. Reaction R01067. No gene is listed for this step.
Step 9: D-Fructose 6-phosphate <=> alpha-D-Glucose 6-phosphate. alpha-D-Glucose 6-phosphate <=> D-Fructose 6-phosphate (R13199, EC 5.3.1.9). Catalysed by glucose-6-phosphate isomerase: pgi (LC705_01162).
Step 10: alpha-D-Glucose 6-phosphate <=> beta-D-Glucose 6-phosphate (R02739, EC 5.3.1.9). Catalysed by glucose-6-phosphate isomerase: pgi.

[Reaction sequence 5 (genes listed for only part of it)]
Step 1: CO2 + D-Ribulose 1,5-bisphosphate <=> 3-Phospho-D-glycerate. Reaction R00024. No gene is listed for this step.
Step 2: 3-Phospho-D-glycerate <=> 3-Phospho-D-glyceroyl phosphate. ATP + 3-Phospho-D-glycerate <=> ADP + 3-Phospho-D-glyceroyl phosphate (R01512, EC 2.7.2.3). Catalysed by phosphoglycerate kinase: pgk (LC705_00987).
Step 3: 3-Phospho-D-glyceroyl phosphate <=> D-Glyceraldehyde 3-phosphate. D-Glyceraldehyde 3-phosphate + Orthophosphate + NAD+ <=> 3-Phospho-D-glyceroyl phosphate + NADH + H+ (R01061, EC 1.2.1.12). Catalysed by glyceraldehyde 3-phosphate dehydrogenase (phosphorylating): gapA (LC705_00986).
Step 4: D-Glyceraldehyde 3-phosphate <=> Glycerone phosphate (R01015, EC 5.3.1.1). Catalysed by triosephosphate isomerase (TIM): tpiA (LC705_00988).
Step 5: D-Glyceraldehyde 3-phosphate + Glycerone phosphate <=> D-Fructose 1,6-bisphosphate. D-Fructose 1,6-bisphosphate <=> Glycerone phosphate + D-Glyceraldehyde 3-phosphate (R01068, EC 4.1.2.13). Catalysed by fructose-bisphosphate aldolase, class II: fbaA (LC705_00182), fbaA (LC705_00390), gatY (LC705_00403), sorG (LC705_00412), gatY (LC705_00449), fba (LC705_00517).
Step 6: D-Fructose 1,6-bisphosphate <=> D-Fructose 6-phosphate. D-Fructose 1,6-bisphosphate + H2O <=> D-Fructose 6-phosphate + Orthophosphate (R00762, EC 3.1.3.11). Catalysed by fructose-1,6-bisphosphatase III: fbp (LC705_02031).
Step 7: D-Fructose 6-phosphate + D-Glyceraldehyde 3-phosphate <=> D-Erythrose 4-phosphate + D-Xylulose 5-phosphate. Reaction R01067. No gene is listed for this step.
Step 8: D-Erythrose 4-phosphate + Glycerone phosphate <=> Sedoheptulose 1,7-bisphosphate. Sedoheptulose 1,7-bisphosphate <=> Glycerone phosphate + D-Erythrose 4-phosphate (R01829, EC 4.1.2.13). Catalysed by fructose-bisphosphate aldolase, class II: fbaA, gatY, sorG, fba.
Step 9: From the product of step 7: D-Erythrose 4-phosphate + D-Fructose 6-phosphate <=> Sedoheptulose 7-phosphate + D-Glyceraldehyde 3-phosphate. Reaction R08575. No gene is listed for this step.
Step 10: From the product of step 8: Sedoheptulose 1,7-bisphosphate <=> Sedoheptulose 7-phosphate. Reaction R01845. No gene is listed for this step.
Step 11: Sedoheptulose 7-phosphate + D-Glyceraldehyde 3-phosphate <=> D-Ribose 5-phosphate + D-Xylulose 5-phosphate. Reaction R01641. No gene is listed for this step.
Step 12: D-Ribose 5-phosphate <=> D-Ribulose 5-phosphate. Reaction R01056 (rpiA), as in step 5 of reaction sequence 4.
Step 13: From the product of step 11: D-Xylulose 5-phosphate <=> D-Ribulose 5-phosphate. Reaction R01529 (rpe), as in step 4 of reaction sequence 4.
Step 14: D-Ribulose 5-phosphate <=> D-Ribulose 1,5-bisphosphate. Reaction R01523. No gene is listed for this step.

[Reaction sequence 6 (genes listed for only part of it)]
Step 1: D-Gluconic acid <=> 2-Dehydro-3-deoxy-D-gluconate. Reaction R01538. No gene is listed for this step.
Step 2: 2-Dehydro-3-deoxy-D-gluconate <=> 2-Dehydro-3-deoxy-6-phospho-D-gluconate. ATP + 2-Dehydro-3-deoxy-D-gluconate <=> ADP + 2-Dehydro-3-deoxy-6-phospho-D-gluconate (R01541, EC 2.7.1.45). Catalysed by 2-dehydro-3-deoxygluconokinase: kdgK (LC705_00045), kdfK (LC705_00052), kdgK (LC705_02694).
Step 3: 2-Dehydro-3-deoxy-6-phospho-D-gluconate <=> D-Glyceraldehyde 3-phosphate + Pyruvate (R05605, EC 4.1.2.14). Catalysed by 2-dehydro-3-deoxyphosphogluconate aldolase / (4S)-4-hydroxy-2-oxoglutarate aldolase: eda (LC705_00044), kdgA (LC705_00469), kdgA (LC705_02693).
Step 4: D-Glyceraldehyde 3-phosphate <=> 3-Phospho-D-glyceroyl phosphate. Reaction R01061 (gapA), as in step 3 of reaction sequence 5.
Step 5: 3-Phospho-D-glyceroyl phosphate <=> 3-Phospho-D-glycerate. Reaction R01512 (pgk), as in step 2 of reaction sequence 5.

[Further reactions]
- Acetyl-CoA <=> Malonyl-CoA. ATP + Acetyl-CoA + HCO3- <=> ADP + Orthophosphate + Malonyl-CoA (R00742, EC 6.4.1.2). Catalysed by acetyl-CoA carboxylase, biotin carboxylase subunit: accC (LC705_02108); acetyl-CoA carboxylase carboxyl transferase subunit beta: accD (LC705_02107); acetyl-CoA carboxylase biotin carboxyl carrier protein: accB (LC705_02110).
- Propenoyl-CoA <=> Propanoyl-CoA. Propanoyl-CoA + NADP+ <=> Propenoyl-CoA + NADPH + H+ (R00919, EC 1.3.1.-). Catalysed by acrylyl-CoA reductase (NADPH): yhdH (LC705_00664).
- Fumarate <=> (S)-Malate. (S)-Malate <=> Fumarate + H2O (R01082, EC 4.2.1.2). Catalysed by fumarate hydratase, class II: fumC (LC705_02404).
- Acetoacetyl-CoA <=> Acetyl-CoA. 2 Acetyl-CoA <=> CoA + Acetoacetyl-CoA (R00238, EC 2.3.1.9). Catalysed by acetyl-CoA C-acetyltransferase: phbA (LC705_01822).
- Catechol <=> 2-Hydroxymuconate semialdehyde. Catechol + Oxygen <=> 2-Hydroxymuconate semialdehyde (R00816, EC 1.13.11.2). Catalysed by catechol 2,3-dioxygenase: LC705_01186.
- 2-Hydroxymuconate <=> gamma-Oxalocrotonate (R03966, EC 5.3.2.6). Catalysed by 4-oxalocrotonate tautomerase: nahJ (LC705_01521).
- Acetaldehyde <=> Acetyl-CoA. Acetaldehyde + CoA + NAD+ <=> Acetyl-CoA + NADH + H+ (R00228, EC 1.2.1.10). Catalysed by acetaldehyde dehydrogenase / alcohol dehydrogenase: adhE (LC705_00751).
- 4-Methylcatechol <=> 2-Hydroxy-5-methyl-cis,cis-muconic semialdehyde. 4-Methylcatechol + Oxygen <=> 2-Hydroxy-5-methyl-cis,cis-muconic semialdehyde (R05295, EC 1.13.11.2). Catalysed by catechol 2,3-dioxygenase: LC705_01186.
- 2-Hydroxy-5-methyl-cis,cis-muconate <=> 2-Oxo-5-methyl-cis-muconate (R05389, EC 5.3.2.6). Catalysed by 4-oxalocrotonate tautomerase: nahJ.
- Pyruvate <=> Phosphoenolpyruvate. ATP + Pyruvate + Orthophosphate <=> AMP + Phosphoenolpyruvate + Diphosphate (R00206, EC 2.7.9.1). Catalysed by pyruvate, orthophosphate dikinase: ppdK (LC705_02343).
- Pyruvate <=> Oxaloacetate. ATP + Pyruvate + HCO3- <=> ADP + Orthophosphate + Oxaloacetate (R00344, EC 6.4.1.1). Catalysed by pyruvate carboxylase: pyc (LC705_01343).
- 2-Oxoglutarate <=> L-Glutamate. L-Glutamate + NADP+ + H2O <=> 2-Oxoglutarate + Ammonia + NADPH + H+ (R00248, EC 1.4.1.13, 1.4.1.4). Catalysed by glutamate dehydrogenase (NADP+): gdhA (LC705_00586); glutamate synthase (NADPH) large chain: gltB (LC705_02535); glutamate synthase (NADPH) small chain: gltD (LC705_02534).
- 5-Oxopentanoate <=> Glutarate. 5-Oxopentanoate + NAD+ + H2O <=> Glutarate + NADH + H+ (R02401, EC 1.2.1.20). Catalysed by succinate-semialdehyde dehydrogenase / glutarate-semialdehyde dehydrogenase: gabD (LC705_02277).
- Glycine <=> L-Serine. 5,10-Methylenetetrahydrofolate + Glycine + H2O <=> Tetrahydrofolate + L-Serine (R00945, EC 2.1.2.1). Catalysed by glycine hydroxymethyltransferase: glyA (LC705_01193).
- Hydroxypyruvate <=> D-Glycerate. D-Glycerate + NAD+ <=> Hydroxypyruvate + NADH + H+ (R01388, EC 1.1.1.29). Catalysed by glycerate dehydrogenase: hprA (LC705_02864).
- 2-Phospho-D-glycerate <=> Phosphoenolpyruvate. 2-Phospho-D-glycerate <=> Phosphoenolpyruvate + H2O (R00658, EC 4.2.1.11). Catalysed by enolase 1/2/3: eno (LC705_00989).
- 4-Methylbenzyl alcohol <=> p-Tolualdehyde. 4-Methylbenzyl alcohol + NAD+ <=> p-Tolualdehyde + NADH + H+ (R05282, EC 1.1.1.90). Catalysed by aryl-alcohol dehydrogenase: xylB (LC705_02676).
- 2-Methylbenzyl alcohol <=> 2-Methylbenzaldehyde. 2-Methylbenzyl alcohol + NAD+ <=> 2-Methylbenzaldehyde + NADH + H+ (R05348, EC 1.1.1.90). Catalysed by aryl-alcohol dehydrogenase: xylB.
- 3-Methylbenzyl alcohol <=> 3-Methylbenzaldehyde. 3-Methylbenzyl alcohol + NAD+ <=> 3-Methylbenzaldehyde + NADH + H+ (R05347, EC 1.1.1.90). Catalysed by aryl-alcohol dehydrogenase: xylB.
- Formate + Tetrahydrofolate <=> 10-Formyltetrahydrofolate. Tetrahydrofolate + Formate + ATP <=> ADP + Orthophosphate + 10-Formyltetrahydrofolate (R00943, EC 6.3.4.3). Catalysed by formate--tetrahydrofolate ligase: fhs (LC705_01481).
- 10-Formyltetrahydrofolate <=> 5,10-Methenyltetrahydrofolate. 5,10-Methenyltetrahydrofolate + H2O <=> 10-Formyltetrahydrofolate + H+ (R01655, EC 3.5.4.9). Catalysed by methylenetetrahydrofolate dehydrogenase (NADP+) / methenyltetrahydrofolate cyclohydrolase: folD (LC705_01664).
- 5,10-Methenyltetrahydrofolate <=> 5,10-Methylenetetrahydrofolate. 5,10-Methylenetetrahydrofolate + NADP+ <=> 5,10-Methenyltetrahydrofolate + NADPH (R01220, EC 1.5.1.5). Catalysed by methylenetetrahydrofolate dehydrogenase (NADP+) / methenyltetrahydrofolate cyclohydrolase: folD.
- 5,10-Methylenetetrahydrofolate <=> 5-Methyltetrahydrofolate. 5-Methyltetrahydrofolate + NAD+ <=> 5,10-Methylenetetrahydrofolate + NADH + H+ (R07168, EC 1.5.1.54). Catalysed by methylenetetrahydrofolate reductase (NADH): metF (LC705_00573).
- L-Aspartate <=> 4-Phospho-L-aspartate. ATP + L-Aspartate <=> ADP + 4-Phospho-L-aspartate (R00480, EC 2.7.2.4). Catalysed by aspartate kinase: lysC (LC705_00105), lysC (LC705_02163).
- 4-Phospho-L-aspartate <=> L-Aspartate 4-semialdehyde. L-Aspartate 4-semialdehyde + Orthophosphate + NADP+ <=> 4-Phospho-L-aspartate + NADPH + H+ (R02291, EC 1.2.1.11). Catalysed by aspartate-semialdehyde dehydrogenase: asd (LC705_00107).
- D-Galacturonate <=> D-Tagaturonate (R01983, EC 5.3.1.12). Catalysed by glucuronate isomerase: uxaC (LC705_00046).
- 3-Oxopropanoate <=> Acetyl-CoA. 3-Oxopropanoate + CoA + NAD+ <=> Acetyl-CoA + CO2 + NADH + H+ (R00705, EC 1.2.1.18, 1.2.1.27). Catalysed by malonate-semialdehyde dehydrogenase (acetylating) / methylmalonate-semialdehyde dehydrogenase: iolA (LC705_00253).
- 3-Oxopropanoate <=> Acetyl-CoA. 3-Oxopropanoate + CoA + NADP+ <=> Acetyl-CoA + CO2 + NADPH + H+ (R00706, EC 1.2.1.18). Catalysed by malonate-semialdehyde dehydrogenase (acetylating) / methylmalonate-semialdehyde dehydrogenase: iolA.
- D-Fructose 6-phosphate <=> D-Fructose 1,6-bisphosphate. ATP + D-Fructose 6-phosphate <=> ADP + D-Fructose 1,6-bisphosphate (R00756, EC 2.7.1.11). Catalysed by 6-phosphofructokinase 1: pfkA (LC705_01389).
- Oxaloacetate <=> Phosphoenolpyruvate. ATP + Oxaloacetate <=> ADP + Phosphoenolpyruvate + CO2 (R00341, EC 4.1.1.49). Catalysed by phosphoenolpyruvate carboxykinase (ATP): pck (LC705_01857).
- Benzyl alcohol <=> Benzaldehyde. Benzyl alcohol + NAD+ <=> Benzaldehyde + NADH + H+ (R01763, EC 1.1.1.90). Catalysed by aryl-alcohol dehydrogenase: xylB.
- Glycolate <=> Glyoxylate. Glycolate + Oxygen <=> Glyoxylate + Hydrogen peroxide (R00475, EC 1.1.3.15). Catalysed by glycolate dehydrogenase FAD-linked subunit: loxD (LC705_02320).
- Glycolate <=> Glyoxylate. Glycolate + Acceptor <=> Glyoxylate + Reduced acceptor (R00476, EC 1.1.99.14). Catalysed by glycolate dehydrogenase FAD-linked subunit: loxD.
- Glycolate <=> Glyoxylate. Glycolate + NAD+ <=> Glyoxylate + NADH + H+ (R00717, EC 1.1.1.29). Catalysed by glycerate dehydrogenase: hprA.
- Pyruvate <=> Phosphoenolpyruvate. ATP + Pyruvate <=> ADP + Phosphoenolpyruvate (R00200, EC 2.7.1.40). Catalysed by pyruvate kinase: pyk (LC705_01390).
- Pyruvate <=> Acetyl-CoA. Pyruvate + CoA + NAD+ <=> Acetyl-CoA + CO2 + NADH + H+ (R00209, EC 1.2.1.104). Catalysed by pyruvate dehydrogenase E1 component subunit alpha: pdhA (LC705_01334); pyruvate dehydrogenase E1 component subunit beta: pdhB (LC705_01335); dihydrolipoyl dehydrogenase: pdhD (LC705_01337); pyruvate dehydrogenase E2 component (dihydrolipoyllysine-residue acetyltransferase): pdhC (LC705_01336).
- Pyruvate <=> Acetyl-CoA. Acetyl-CoA + Formate <=> CoA + Pyruvate (R00212, EC 2.3.1.54). Catalysed by formate C-acetyltransferase: pflB (LC705_01438).
- Succinate semialdehyde <=> Succinate. Succinate semialdehyde + NAD+ + H2O <=> Succinate + NADH + H+ (R00713, EC 1.2.1.16). Catalysed by succinate-semialdehyde dehydrogenase / glutarate-semialdehyde dehydrogenase: gabD.
- Succinate semialdehyde <=> Succinate. Succinate semialdehyde + NADP+ + H2O <=> Succinate + NADPH + H+ (R00714, EC 1.2.1.16, 1.2.1.79). Catalysed by succinate-semialdehyde dehydrogenase / glutarate-semialdehyde dehydrogenase: gabD.
- L-Glutamate <=> L-Glutamine. 2 L-Glutamate + NADP+ <=> L-Glutamine + 2-Oxoglutarate + NADPH + H+ (R00114, EC 1.4.1.13). Catalysed by glutamate synthase (NADPH) large chain: gltB; glutamate synthase (NADPH) small chain: gltD.
- 2-Oxoglutarate <=> Succinyl-CoA. 2-Oxoglutarate + CoA + NAD+ <=> Succinyl-CoA + CO2 + NADH + H+ (R08549, EC 1.2.1.105). Catalysed by dihydrolipoyl dehydrogenase: pdhD.
- 3-Phospho-D-glycerate <=> 3-Phosphonooxypyruvate. 3-Phospho-D-glycerate + NAD+ <=> 3-Phosphonooxypyruvate + NADH + H+ (R01513, EC 1.1.1.95). Catalysed by D-3-phosphoglycerate dehydrogenase / 2-oxoglutarate reductase: serA (LC705_00400).
- D-Fructose 6-phosphate <=> D-Erythrose 4-phosphate. D-Fructose 6-phosphate + Orthophosphate <=> Acetyl phosphate + D-Erythrose 4-phosphate + H2O (R00761, EC 4.1.2.22). Catalysed by xylulose-5-phosphate/fructose-6-phosphate phosphoketolase: xfp (LC705_00194).
- D-Ribose 5-phosphate <=> 5-Phospho-alpha-D-ribose 1-diphosphate. ATP + D-Ribose 5-phosphate <=> AMP + 5-Phospho-alpha-D-ribose 1-diphosphate (R01049, EC 2.7.6.1). Catalysed by ribose-phosphate pyrophosphokinase: prsA (LC705_02569), prs (LC705_02870).
- Glutaconyl-1-CoA <=> Crotonoyl-CoA. Glutaconyl-1-CoA <=> Crotonoyl-CoA + CO2 (R03028, EC 1.3.8.6, 7.2.4.5). Catalysed by carboxybiotin decarboxylase: oadB (LC705_01906); glutaconyl-CoA/methylmalonyl-CoA decarboxylase subunit gamma: oadG (LC705_01907).
- L-Serine <=> O-Acetyl-L-serine. L-Serine + Acetyl-CoA <=> O-Acetyl-L-serine + CoA (R00586, EC 2.3.1.30). Catalysed by serine O-acetyltransferase: cyeE (LC705_p00041); serine O-acetyltransferase: metA (LC705_00548).
- Hydrogen sulfide + O-Acetyl-L-serine <=> Acetate + L-Cysteine. O-Acetyl-L-serine + Hydrogen sulfide <=> L-Cysteine + Acetate (R00897, EC 2.5.1.47). Catalysed by cysteine synthase: cysK (LC705_00549), cysK (LC705_p00039).
- L-Serine <=> 5,10-Methylenetetrahydromethanopterin. L-Serine + 5,6,7,8-Tetrahydromethanopterin <=> 5,10-Methylenetetrahydromethanopterin + Glycine + H2O (R09099, EC 2.1.2.1). Catalysed by glycine hydroxymethyltransferase: glyA.
- 2-Phospho-D-glycerate <=> 3-Phospho-D-glycerate (R01518, EC 5.4.2.11). Catalysed by 2,3-bisphosphoglycerate-dependent phosphoglycerate mutase: gpmA (LC705_02145), gpmA (LC705_02345).
- alpha-D-Glucose 6-phosphate <=> beta-D-Fructose 6-phosphate (R02740, EC 5.3.1.9). Catalysed by glucose-6-phosphate isomerase: pgi.
- 2,3-Dihydroxytoluene <=> 2-Hydroxy-6-keto-2,4-heptadienoate. 2,3-Dihydroxytoluene + Oxygen <=> 2-Hydroxy-6-keto-2,4-heptadienoate (R04089, EC 1.13.11.2). Catalysed by catechol 2,3-dioxygenase: LC705_01186.
- D-Gluconic acid <=> 6-Phospho-D-gluconate. ATP + D-Gluconic acid <=> ADP + 6-Phospho-D-gluconate (R01737, EC 2.7.1.12). Catalysed by gluconokinase: gntK (LC705_00266).
- 2-Dehydro-3-deoxy-D-gluconate <=> (4S)-4,6-Dihydroxy-2,5-dioxohexanoate. 2-Dehydro-3-deoxy-D-gluconate + NAD+ <=> (4S)-4,6-Dihydroxy-2,5-dioxohexanoate + NADH + H+ (R01542, EC 1.1.1.127). Catalysed by 2-dehydro-3-deoxy-D-gluconate 5-dehydrogenase: kduD (LC705_02692).
- L-Aspartate 4-semialdehyde <=> (2S,4S)-4-Hydroxy-2,3,4,5-tetrahydrodipicolinate. L-Aspartate 4-semialdehyde + Pyruvate <=> (2S,4S)-4-Hydroxy-2,3,4,5-tetrahydrodipicolinate + H2O (R10147, EC 4.3.3.7). Catalysed by 4-hydroxy-tetrahydrodipicolinate synthase: dapA (LC705_00100), dapA (LC705_00468).
- Ammonia <=> L-Glutamine. ATP + L-Glutamate + Ammonia <=> ADP + Orthophosphate + L-Glutamine (R00253, EC 6.3.1.2). Catalysed by glutamine synthetase: glnA (LC705_00527), glnA (LC705_01680).
- Acrylic acid <=> Acrylamide. Acrylic acid + Ammonia <=> Acrylamide + H2O (R05551, EC 3.5.1.4). Catalysed by amidase: amiC (LC705_02282).
- 3'-Phosphoadenylyl sulfate <=> Adenylyl sulfate. 3'-Phosphoadenylyl sulfate + H2O <=> Adenylyl sulfate + Orthophosphate (R00508, EC 3.1.3.7). Catalysed by bifunctional oligoribonuclease and PAP phosphatase NrnA: ytqI (LC705_00757), ytqI (LC705_02769).
- D-Glucose 1-phosphate <=> UDP-glucose. UTP + D-Glucose 1-phosphate <=> Diphosphate + UDP-glucose (R00289, EC 2.7.7.9). Catalysed by UTP--glucose-1-phosphate uridylyltransferase: galU (LC705_01133).
- (R)-Lactate <=> Pyruvate. (R)-Lactate + NAD+ <=> Pyruvate + NADH + H+ (R00704, EC 1.1.1.28). Catalysed by D-lactate dehydrogenase: ldhD (LC705_00155), ldhA (LC705_02167).
- Ethanol <=> Acetaldehyde. Ethanol + NAD+ <=> Acetaldehyde + NADH + H+ (R00754, EC 1.1.1.1). Catalysed by acetaldehyde dehydrogenase / alcohol dehydrogenase: adhE.
- D-Fructose 1-phosphate <=> Glycerone phosphate. D-Fructose 1-phosphate <=> Glycerone phosphate + D-Glyceraldehyde (R02568, EC 4.1.2.13). Catalysed by fructose-bisphosphate aldolase, class II: fbaA, gatY, sorG, fba.
- alpha-D-Glucose <=> beta-D-Glucose (R01602, EC 5.1.3.3). Catalysed by aldose 1-epimerase: galM (LC705_00629).
- beta-D-Glucose <=> D-Glucono-1,5-lactone. beta-D-Glucose + NAD+ <=> D-Glucono-1,5-lactone + NADH + H+ (R01520, EC 1.1.1.47). Catalysed by glucose 1-dehydrogenase: gdh (LC705_02185).
- beta-D-Glucose <=> D-Glucono-1,5-lactone. beta-D-Glucose + NADP+ <=> D-Glucono-1,5-lactone + NADPH + H+ (R01521, EC 1.1.1.47). Catalysed by glucose 1-dehydrogenase: gdh.
- beta-D-Glucose <=> beta-D-Glucose 6-phosphate. ATP + beta-D-Glucose <=> ADP + beta-D-Glucose 6-phosphate (R01600, EC 2.7.1.2). Catalysed by glucokinase: gki (LC705_01688).
- alpha-D-Glucose <=> alpha-D-Glucose 6-phosphate. ATP + alpha-D-Glucose <=> ADP + alpha-D-Glucose 6-phosphate (R01786, EC 2.7.1.2). Catalysed by glucokinase: gki.
- D-Glucose 1-phosphate <=> alpha-D-Glucose 6-phosphate (R00959, EC 5.4.2.2). Catalysed by phosphoglucomutase: pgm (LC705_00969).
- Butanal <=> Butanoyl-CoA. Butanal + CoA + NAD+ <=> Butanoyl-CoA + NADH + H+ (R01172, EC 1.2.1.10). Catalysed by acetaldehyde dehydrogenase / alcohol dehydrogenase: adhE.
- myo-Inositol <=> 2,4,6/3,5-Pentahydroxycyclohexanone. myo-Inositol + NAD+ <=> 2,4,6/3,5-Pentahydroxycyclohexanone + NADH + H+ (R01183, EC 1.1.1.18). Catalysed by myo-inositol 2-dehydrogenase / D-chiro-inositol 1-dehydrogenase: iolG1 (LC705_00257), iolG2 (LC705_00258).
- 2,4,6/3,5-Pentahydroxycyclohexanone <=> 3D-3,5/4-Trihydroxycyclohexane-1,2-dione. 2,4,6/3,5-Pentahydroxycyclohexanone <=> 3D-3,5/4-Trihydroxycyclohexane-1,2-dione + H2O (R02782, EC 4.2.1.44). Catalysed by inosose dehydratase: iolE (LC705_00259).
- 3D-3,5/4-Trihydroxycyclohexane-1,2-dione <=> 5-Deoxy-D-glucuronate. 3D-3,5/4-Trihydroxycyclohexane-1,2-dione + H2O <=> 5-Deoxy-D-glucuronate (R08603, EC 3.7.1.22). Catalysed by 3D-(3,5/4)-trihydroxycyclohexane-1,2-dione acylhydrolase (decyclizing): iolD (LC705_00256).
- 5-Deoxy-D-glucuronate <=> 2-Deoxy-5-keto-D-gluconic acid (R08503, EC 5.3.1.30). Catalysed by 5-deoxy-glucuronate isomerase: iolB (LC705_00254).
- 2-Deoxy-5-keto-D-gluconic acid <=> 2-Deoxy-5-keto-D-gluconic acid 6-phosphate. 2-Deoxy-5-keto-D-gluconic acid + ATP <=> 2-Deoxy-5-keto-D-gluconic acid 6-phosphate + ADP (R05661, EC 2.7.1.92). Catalysed by 5-dehydro-2-deoxygluconokinase: iolC (LC705_00255).
- 2-Deoxy-5-keto-D-gluconic acid 6-phosphate <=> Glycerone phosphate. 2-Deoxy-5-keto-D-gluconic acid 6-phosphate <=> 3-Oxopropanoate + Glycerone phosphate (R05378, EC 4.1.2.29). Catalysed by 6-phospho-5-dehydro-2-deoxy-D-gluconate aldolase: iolJ (LC705_00260).
- Benzoyl phosphate <=> Benzoate. Benzoyl phosphate + H2O <=> Benzoate + Orthophosphate (R01421, EC 3.6.1.7). Catalysed by acylphosphatase: acyP (LC705_01706).
- D-Glucuronate <=> D-Fructuronate (R01482, EC 5.3.1.12). Catalysed by glucuronate isomerase: uxaC.
- L-Homoserine <=> O-Phospho-L-homoserine. ATP + L-Homoserine <=> ADP + O-Phospho-L-homoserine (R01771, EC 2.7.1.39). Catalysed by homoserine kinase: thrB (LC705_02160).
- O-Phospho-L-homoserine <=> L-Threonine. O-Phospho-L-homoserine + H2O <=> L-Threonine + Orthophosphate (R01466, EC 4.2.3.1). Catalysed by threonine synthase: thrC (LC705_02161).
- L-Homoserine <=> L-Aspartate 4-semialdehyde. L-Homoserine + NAD+ <=> L-Aspartate 4-semialdehyde + NADH + H+ (R01773, EC 1.1.1.3). Catalysed by homoserine dehydrogenase: thrA (LC705_02162).
- L-Homoserine <=> L-Aspartate 4-semialdehyde. L-Homoserine + NADP+ <=> L-Aspartate 4-semialdehyde + NADPH + H+ (R01775, EC 1.1.1.3). Catalysed by homoserine dehydrogenase: thrA.
- L-Rhamnose <=> L-Rhamnulose (R02437, EC 5.3.1.14). Catalysed by L-rhamnose isomerase: rhaA (LC705_02671).
- L-Rhamnulose <=> L-Rhamnulose 1-phosphate. ATP + L-Rhamnulose <=> ADP + L-Rhamnulose 1-phosphate (R03014, EC 2.7.1.5). Catalysed by rhamnulokinase: rhaB (LC705_02673).
- L-Rhamnulose 1-phosphate <=> (S)-Lactaldehyde + Glycerone phosphate. L-Rhamnulose 1-phosphate <=> Glycerone phosphate + (S)-Lactaldehyde (R02263, EC 4.1.2.19). Catalysed by rhamnulose-1-phosphate aldolase: rhaD (LC705_01976), rhaD (LC705_02670).
- (S)-Lactate <=> Pyruvate. (S)-Lactate + NAD+ <=> Pyruvate + NADH + H+ (R00703, EC 1.1.1.27). Catalysed by L-lactate dehydrogenase: ldh (LC705_00585), LC705_01338, ldh (LC705_02527), hicD (LC705_02599).
- (S)-Lactate <=> (S)-Malate. (S)-Malate <=> (S)-Lactate + CO2 (R11074, EC 4.1.1.101). Catalysed by malolactic enzyme: sfcA (LC705_00719).
- D-Mannonate <=> D-Fructuronate. D-Mannonate + NAD+ <=> D-Fructuronate + NADH + H+ (R02454, EC 1.1.1.57). Catalysed by fructuronate reductase: uxuB (LC705_00048).
- N-Succinyl-LL-2,6-diaminoheptanedioate <=> LL-2,6-Diaminoheptanedioate. N-Succinyl-LL-2,6-diaminoheptanedioate + H2O <=> Succinate + LL-2,6-Diaminoheptanedioate (R02734, EC 3.5.1.18). Catalysed by succinyl-diaminopimelate desuccinylase: dapE (LC705_01213), dapE (LC705_01827).
- LL-2,6-Diaminoheptanedioate <=> meso-2,6-Diaminoheptanedioate (R02735, EC 5.1.1.7). Catalysed by diaminopimelate epimerase: dapF (LC705_00106).
- meso-2,6-Diaminoheptanedioate <=> L-Lysine. meso-2,6-Diaminoheptanedioate <=> L-Lysine + CO2 (R00451, EC 4.1.1.20). Catalysed by diaminopimelate decarboxylase: lysA (LC705_00104).
- L-Fuculose 1-phosphate <=> (S)-Lactaldehyde + Glycerone phosphate. L-Fuculose 1-phosphate <=> Glycerone phosphate + (S)-Lactaldehyde (R02262, EC 4.1.2.17). Catalysed by L-fuculose-phosphate aldolase: LC705_00425, LC705_02663.
- D-Fructose <=> D-Fructose 1-phosphate. Protein N(pi)-phospho-L-histidine + D-Fructose <=> Protein histidine + D-Fructose 1-phosphate (R03232, EC 2.7.1.202). Catalysed by fructose PTS system EIIA component: frvA (LC705_00078), frwA1 (LC705_00450), frvA (LC705_p00025); fructose PTS system EIIB component: frwB1 (LC705_00451), frvB (LC705_p00026); fructose PTS system EIIBC or EIIC component: frvB (LC705_00077), fruA (LC705_00323), fruA (LC705_00404), frwC1 (LC705_00452), fruA (LC705_01372), frvC (LC705_p00027).
- 2-Carboxy-2,5-dihydro-5-oxofuran-2-acetate <=> 2-Oxo-2,3-dihydrofuran-5-acetate. 2-Carboxy-2,5-dihydro-5-oxofuran-2-acetate <=> 2-Oxo-2,3-dihydrofuran-5-acetate + CO2 (R03470, EC 4.1.1.44). Catalysed by 4-carboxymuconolactone decarboxylase: pcaC (LC705_01249), pcaC (LC705_01361).
- 2,3,4,5-Tetrahydrodipicolinate <=> (2S,4S)-4-Hydroxy-2,3,4,5-tetrahydrodipicolinate. 2,3,4,5-Tetrahydrodipicolinate + NAD+ + H2O <=> (2S,4S)-4-Hydroxy-2,3,4,5-tetrahydrodipicolinate + NADH + H+ (R04198, EC 1.17.1.8). Catalysed by 4-hydroxy-tetrahydrodipicolinate reductase: dapB (LC705_00099).
- 2,3,4,5-Tetrahydrodipicolinate <=> (2S,4S)-4-Hydroxy-2,3,4,5-tetrahydrodipicolinate. 2,3,4,5-Tetrahydrodipicolinate + NADP+ + H2O <=> (2S,4S)-4-Hydroxy-2,3,4,5-tetrahydrodipicolinate + NADPH + H+ (R04199, EC 1.17.1.8). Catalysed by 4-hydroxy-tetrahydrodipicolinate reductase: dapB.
- 3-Sulfocatechol <=> 2-Hydroxymuconate. 3-Sulfocatechol + Oxygen + H2O <=> 2-Hydroxymuconate + Sulfite (R07795, EC 1.13.11.2). Catalysed by catechol 2,3-dioxygenase: LC705_01186.
- Chloroacetic acid <=> Glycolate. Chloroacetic acid + H2O <=> Glycolate + Hydrochloric acid (R05287, EC 3.8.1.2). Catalysed by 2-haloacid dehalogenase: LC705_00225, yfnB (LC705_00789).
- trans-3-Chloro-2-propene-1-ol <=> trans-3-Chloroallyl aldehyde. trans-3-Chloro-2-propene-1-ol + NAD+ <=> trans-3-Chloroallyl aldehyde + NADH + H+ (R05233, EC 1.1.1.1). Catalysed by acetaldehyde dehydrogenase / alcohol dehydrogenase: adhE.
- cis-3-Chloro-2-propene-1-ol <=> cis-3-Chloroallyl aldehyde. cis-3-Chloro-2-propene-1-ol + NAD+ <=> cis-3-Chloroallyl aldehyde + NADH + H+ (R05234, EC 1.1.1.1). Catalysed by acetaldehyde dehydrogenase / alcohol dehydrogenase: adhE.
- 3-Vinylcatechol <=> 2-Hydroxy-6-oxoocta-2,4,7-trienoate. 3-Vinylcatechol + Oxygen <=> 2-Hydroxy-6-oxoocta-2,4,7-trienoate (R05404, EC 1.13.11.2). Catalysed by catechol 2,3-dioxygenase: LC705_01186.
- 4-Chlorocatechol <=> 5-Chloro-2-hydroxymuconic semialdehyde. 4-Chlorocatechol + Oxygen <=> 5-Chloro-2-hydroxymuconic semialdehyde (R05406, EC 1.13.11.2). Catalysed by catechol 2,3-dioxygenase: LC705_01186.
- D-Mannonate <=> 2-Dehydro-3-deoxy-D-gluconate. D-Mannonate <=> 2-Dehydro-3-deoxy-D-gluconate + H2O (R05606, EC 4.2.1.8). Catalysed by mannonate dehydratase: uxuA (LC705_00047).
- 1-Hydroxymethylnaphthalene <=> 1-Naphthaldehyde. 1-Hydroxymethylnaphthalene + NAD+ <=> 1-Naphthaldehyde + NADH + H+ (R06917, EC 1.1.1.1). Catalysed by acetaldehyde dehydrogenase / alcohol dehydrogenase: adhE.
- (2-Naphthyl)methanol <=> 2-Naphthaldehyde. (2-Naphthyl)methanol + NAD+ <=> 2-Naphthaldehyde + NADH + H+ (R06927, EC 1.1.1.1). Catalysed by acetaldehyde dehydrogenase / alcohol dehydrogenase: adhE.
- 2-Phenylacetamide <=> Phenylacetic acid. 2-Phenylacetamide + H2O <=> Phenylacetic acid + Ammonia (R02540, EC 3.5.1.4). Catalysed by amidase: amiC.
- Benzamide <=> Benzoate. Benzamide + H2O <=> Benzoate + Ammonia (R05590, EC 3.5.1.4). Catalysed by amidase: amiC.
- Gallate <=> 1,2,3-Trihydroxybenzene. Gallate <=> 1,2,3-Trihydroxybenzene + CO2 (R03247, EC 4.1.1.59). Catalysed by gallate decarboxylase subunit C: ubiD (LC705_02656); gallate decarboxylase subunit B: ubiX (LC705_02657); gallate decarboxylase subunit D: LC705_02660.
- 1D-chiro-Inositol <=> 1-Keto-D-chiro-inositol. 1D-chiro-Inositol + NAD+ <=> 1-Keto-D-chiro-inositol + NADH + H+ (R09951, EC 1.1.1.369). Catalysed by myo-inositol 2-dehydrogenase / D-chiro-inositol 1-dehydrogenase: iolG1, iolG2.
- 1-Keto-D-chiro-inositol <=> 2,4,6/3,5-Pentahydroxycyclohexanone (R09952, EC 5.3.99.11). Catalysed by 2-keto-myo-inositol isomerase: iolI (LC705_00262).

[Other genes on the map]
- kduI (LC705_02691): 4-deoxy-L-threo-5-hexosulose-uronate ketol-isomerase [K01815; EC 5.3.1.17]

The pathway described above: Microbial metabolism in diverse environments - Lacticaseibacillus rhamnosus Lc 705
KEGG pathway lrl01120
Class: Pathway map

[Modules complete in this genome]
- Pentose phosphate pathway, oxidative phase, glucose-6P => ribulose-5P (M00006)
- Ascorbate degradation, ascorbate => D-xylulose-5P (M00550)
- Phosphate acetyltransferase-acetate kinase pathway, acetyl-CoA => acetate (M00579)
